SRR9206146.asm1 (Gibbons-Lab/2021_microbiome_course_data): Amino acid metabolism: Valine, Leucine and Isoleucine biosynthesis
Organism: an organism or community that the file does not name
3 reactions and 3 genes.
The model file names no subsystems; reactions are grouped by the subsystem or pathway that their identifiers have in BiGG, VMH, KEGG or MetaCyc, so a group may be only a fragment of its pathway.

- 2-(alpha-Hydroxyethyl)thiamine diphosphate + Pyruvate => (S)-2-Acetolactate + Thiamine diphosphate in the cytosol. Acetolactate synthase (step 2), encoded by k141_146_7 or k141_429_58.
- (S)-2-Aceto-2-hydroxybutanoate => (R)-3-Hydroxy-3-methyl-2-oxopentanoate in the cytosol. Ketol-acid reductoisomerase, encoded by k141_429_61.
- (R)-3-Hydroxy-3-methyl-2-oxopentanoate + H+ + NADPH => (R)-2,3-Dihydroxy-3-methylpentanoate + NADP+ in the cytosol. Ketol-acid reductoisomerase, (R)-2,3-Dihydroxy-3-methylpentanoate forming, encoded by k141_429_61.